De Novo Triacylglycerol Biosynthesis TG(18:1(11Z)/22:4(7Z,10Z,13Z,16Z)/20:4(8Z,11Z,14Z,17Z)) (SMP0022007, PW022882)

Organism: Homo sapiens
Category: Metabolic

Summary
A triglyceride (TG, triacylglycerol, TAG, or triacylglyceride) is an ester derived from glycerol and three fatty acids. Triglycerides are the main constituents of body fat in humans and other animals, as well as vegetable fat. They are also present in the blood to enable the bidirectional transference of adipose fat and blood glucose from the liver, and are a major component of human skin oils. (Wikipedia) De novo biosynthesis of triglycerides is also known as the phosphatidic acid pathway, and it is mainly associated with the liver and adipose tissue. All membrane-localized enzymes are coloured dark green in the image. First, dihydroxyacetone phosphate (or glycerone phosphate) from glycolysis is used by the cytosolic enzyme glycerol-3-phosphate dehydrogenase [NAD(+)] to synthesize sn-glycerol 3-phosphate. Second, the mitochondrial outer membrane enzyme glycerol-3-phosphate acyltransferase esterifies an acyl-group to the sn-1 position of sn-glycerol 3-phosphate to form 1-acyl-sn-glycerol 3-phosphate (lysophosphatidic acid or LPA). The next three steps are localized to the endoplasmic reticulum membrane. The enzyme 1-acyl-sn-glycerol-3-phosphate acyltransferase converts LPA into phosphatidic acid (1,2-diacyl-sn-glycerol 3-phosphate) by esterifying an acyl-group to the sn-2 position of the glycerol backbone. Next, magnesium-dependent phosphatidate phosphatase catalyzes the conversion of phosphatidic acid into diacylglycerol. Last, the enzyme diacylglycerol O-acyltransferase synthesizes triacylglycerol from diacylglycerol and a fatty acyl-CoA.

Proteins
Glycerol-3-phosphate acyltransferase 1, mitochondrial (GPAM, Q9HCL2); Glycerol-3-phosphate dehydrogenase [NAD(+)], cytoplasmic (GPD1, P21695); 1-acyl-sn-glycerol-3-phosphate acyltransferase alpha (AGPAT1, Q99943); Diacylglycerol O-acyltransferase 1 (DGAT1, O75907); Phosphatidate phosphatase LPIN1 (LPIN1, Q14693)

Metabolites
Adrenoyl-CoA; Coenzyme A; DG(18:1(11Z)/22:4(7Z,10Z,13Z,16Z)/0:0); Dihydroxyacetone phosphate; Eicosatetraenoyl-CoA; Glycerol 3-phosphate; Hydrogen Ion; LPA(18:1(11Z)/0:0); NAD; NADH; PA(18:1(11Z)/22:4(7Z,10Z,13Z,16Z)); Phosphate; TG(18:1(11Z)/22:4(7Z,10Z,13Z,16Z)/20:4(8Z,11Z,14Z,17Z)); Water; cis-Vaccenoyl-CoA

Reactions and transport
1. NADH + Dihydroxyacetone phosphate + Hydrogen Ion => NAD + Glycerol 3-phosphate; enzyme: Glycerol-3-phosphate dehydrogenase [NAD(+)], cytoplasmic (GPD1)
2. Glycerol 3-phosphate + cis-Vaccenoyl-CoA => Coenzyme A + LPA(18:1(11Z)/0:0); enzyme: Glycerol-3-phosphate acyltransferase 1, mitochondrial (GPAM)
3. Adrenoyl-CoA + LPA(18:1(11Z)/0:0) => Coenzyme A + PA(18:1(11Z)/22:4(7Z,10Z,13Z,16Z)); enzyme: 1-acyl-sn-glycerol-3-phosphate acyltransferase alpha (AGPAT1)
4. Water + PA(18:1(11Z)/22:4(7Z,10Z,13Z,16Z)) => DG(18:1(11Z)/22:4(7Z,10Z,13Z,16Z)/0:0) + Phosphate; enzyme: Phosphatidate phosphatase LPIN1 (LPIN1)
5. DG(18:1(11Z)/22:4(7Z,10Z,13Z,16Z)/0:0) + Eicosatetraenoyl-CoA => Coenzyme A + TG(18:1(11Z)/22:4(7Z,10Z,13Z,16Z)/20:4(8Z,11Z,14Z,17Z)); enzyme: Diacylglycerol O-acyltransferase 1 (DGAT1)

Linked pathways
Glycolysis via Dihydroxyacetone phosphate

References
PMID 18238778, PMID 21873652, PMID 16214399, PMID 8944226, PMID 24549054, PMID 7772607, PMID 14702039, PMID 17974005